One subsystem of SRR9206496.asm1 (Gibbons-Lab/2021_microbiome_course_data), a genome-scale metabolic model of an organism or community that the file does not name: 8 reactions and 7 genes.
The model file names no subsystems; reactions are grouped by the subsystem or pathway that their identifiers have in BiGG, VMH, KEGG or MetaCyc, so a group may be only a fragment of its pathway.

1. Acetolactate synthase, EC 2.2.1.6
   H+ + Pyruvate + Thiamine diphosphate => CO2 + Hydroxy ethyl Thiamin diphosphate  (cytosol)
   Genes: k141_35_30

2. FADH2 dehydrogenase (menaquinone 7 as acceptor)
   FADH2 + Menaquinone 7 => FAD + Menaquinol 7  (cytosol)
   Genes: k141_1_183

3. Isocitrate:NADP+ oxidoreductase (decarboxylating)
   Isocitrate + NADP+ <=> H+ + NADPH + Oxalosuccinate  (cytosol)
   Genes: k141_159_237

4. Oxalosuccinate carboxy-lyase (2-oxoglutarate-forming)
   H+ + Oxalosuccinate => 2-Oxoglutarate + CO2  (cytosol)
   Genes: k141_159_237

5. Phosphofructokinase (s7p)
   ATP + Sedoheptulose 7-phosphate => ADP + Sedoheptulose 1,7-bisphosphate + H+  (cytosol)
   Genes: k141_159_229

6. Pyruvate:menaquinone oxidoreductase
   H2O + Menaquinone 7 + Pyruvate => Acetate + CO2 + Menaquinol 7  (cytosol)
   Genes: k141_41_42

7. Acetyl-CoA synthetase
   Acetate + ATP + CoA => Acetyl-CoA + AMP + Diphosphate  (cytosol)
   Genes: k141_31_9

8. Succinate dehydrogenase dehydrogenase (menaquinone 8 as acceptor)
   FAD + 2 H+ + Menaquinone 7 + Succinate => FADH2 + Fumarate + Menaquinol 7  (cytosol)
   Genes: k141_57_95

Subsystem: Energy Production and Conversion